One carbon pool by folate in Streptococcus sp. 1643
Subsystem of 2576376.3 (emmamglass/PATHGENN), a genome-scale metabolic model of Streptococcus sp. 1643. It holds 14 reactions and 13 genes.
The model file names no subsystems; reactions are grouped by the subsystem or pathway that their identifiers have in BiGG, VMH, KEGG or MetaCyc, so a group may be only a fragment of its pathway.
Gene identifiers with a prefix, such as lcn:C270_04450, appear to be sequence matches in KEGG and can belong to other species.

- 5-Formyltetrahydrofolate + ATP → 5-10-Methenyltetrahydrofolate + ADP + Phosphate in the cytosol. 5-Formyltetrahydrofolate Cyclo-Ligase (EC 6.3.3.2), encoded by lcn:C270_04450 or strn:SNAG_0196 or rum:CK1_06990.
- 2 H+ + Tetrahydrofolate + N-Formyl-GAR ⇌ H2O + 5-10-Methenyltetrahydrofolate + GAR in the cytosol. N2-Formyl-N1-(5-phospho-D-ribosyl)glycinamide formyltransferase (EC 2.1.2.2), encoded by sgo:SGO_0038.
- H+ + 10-Formyltetrahydrofolate ⇌ H2O + 5-10-Methenyltetrahydrofolate in the cytosol. Methenyltetrahydrofolate Cyclohydrolase (EC 3.5.4.9), encoded by stv:V470_06550.
- NADPH + 5-10-Methenyltetrahydrofolate ⇌ NADP + 5-10-Methylenetetrahydrofolate in the cytosol. Methylenetetrahydrofolate Dehydrogenase (Nadp+) (EC 1.5.1.5), encoded by stv:V470_06550.
- 5-10-Methylenetetrahydrofolate + NADH + H+ ⇌ 5-Methyltetrahydrofolate + NAD in the cytosol. 5-Methyltetrahydrofolate:Nad+ Oxidoreductase (EC 1.5.1.20), encoded by sor:SOR_1523.
- NADPH + H+ + 5-10-Methylenetetrahydrofolate ⇌ NADP + 5-Methyltetrahydrofolate in the cytosol. 5,10-methylenetetrahydrofolate reductase (FADH)-(NADP) (EC 1.5.1.20), encoded by sor:SOR_1523.
- 10-Formyltetrahydrofolate + L-Methionyl-tRNA ⇌ Tetrahydrofolate + N-Formylmethionyl-tRNA + H+ in the cytosol. 10-Formyltetrahydrofolate:L-methionyl-tRNA N-formyltransferase (EC 2.1.2.9), encoded by eat:EAT1b_2867 or tmr:Tmar_0918 or sor:SOR_1543.
- ATP + Formate + Tetrahydrofolate ⇌ ADP + Phosphate + 10-Formyltetrahydrofolate in the cytosol. Formate--Tetrahydrofolate Ligase (EC 6.3.4.3), encoded by asac:ATHSA_0965 or sor:SOR_0932.
- Folate + 2 NADPH + 2 H+ ⇌ 2 NADP + Tetrahydrofolate in the cytosol. 5,6,7,8-Tetrahydrofolate:Nadp+ Oxidoreductase (EC 1.5.1.3), encoded by sor:SOR_0610 or thr:TRQ7_05505.
- NADP + Tetrahydrofolate ⇌ NADPH + H+ + Dihydrofolate in the cytosol. 5,6,7,8-tetrahydrofolate:NADP+ oxidoreductase (EC 1.5.1.3), encoded by sor:SOR_0610 or thr:TRQ7_05505.
- NAD + Dihydrofolate ⇌ NADH + H+ + Folate in the cytosol. Dihydrofolate:NAD+ oxidoreductase (EC 1.5.1.3), encoded by sor:SOR_0610 or thr:TRQ7_05505.
- 2 NAD + Tetrahydrofolate ⇌ 2 NADH + 2 H+ + Folate in the cytosol. 5,6,7,8-Tetrahydrofolate:NAD+ oxidoreductase (EC 1.5.1.3), encoded by sor:SOR_0610 or thr:TRQ7_05505.
- NADP + Dihydrofolate ⇌ NADPH + H+ + Folate in the cytosol. Dihydrofolate:NADP+ oxidoreductase (EC 1.5.1.3), encoded by sor:SOR_0610 or thr:TRQ7_05505.
- NADH + H+ + Dihydrofolate ⇌ NAD + Tetrahydrofolate in the cytosol. 5,6,7,8-Tetrahydrofolate:NAD+ oxidoreductase (EC 1.5.1.3), encoded by sor:SOR_0610 or thr:TRQ7_05505.

Genes: eat:EAT1b_2867, tmr:Tmar_0918, sor:SOR_1543, sor:SOR_1523, asac:ATHSA_0965, sor:SOR_0932, lcn:C270_04450, strn:SNAG_0196, rum:CK1_06990, sgo:SGO_0038, sor:SOR_0610, thr:TRQ7_05505, stv:V470_06550